One subsystem of Bacteroides finegoldii DSM 17565 (cgj-tang/MAMBO_MCMC_run), a genome-scale metabolic model of Bacteroides finegoldii DSM 17565: 5 reactions and 3 genes.
The model file names no subsystems; reactions are grouped by the subsystem or pathway that their identifiers have in BiGG, VMH, KEGG or MetaCyc, so a group may be only a fragment of its pathway.

reaction | equation | compartment | EC | gene rule | PMID
NAD-dependent threonine 4-phosphate dehydrogenase | NAD+ + O-Phospho-4-hydroxy-L-threonine <-> 2-Amino-3-oxo-4-phosphonooxybutyrate + H+ + NADH | cytosol | 1.1.1.262 | 0000000.0.peg.4143 [g517] | -
4-hydroxythreonine-4-phosphate dehydrogenase | 2-Amino-3-oxo-4-phosphonooxybutyrate + H+ -> 3-Amino-2-oxopropyl phosphate + CO2 | cytosol | 1.1.1.262 | - | -
pyridoxine 5-phosphate synthase | 3-Amino-2-oxopropyl phosphate + 1-deoxy-D-xylulose 5-phosphate -> 2 H2O + H+ + Pyridoxine 5'-phosphate + phosphate | cytosol | 2.6.99.2 | 0000000.0.peg.739 [g489] | -
pyridoxine 5'-phosphate oxidase | O2 + Pyridoxine 5'-phosphate -> Hydrogen peroxide + Pyridoxal 5'-phosphate | cytosol | 1.4.3.5 | 0000000.0.peg.4055 [g486] | -
pyridoxamine 5'-phosphate oxidase | H2O + O2 + Pyridoxamine 5'-phosphate -> Hydrogen peroxide + Ammonium + Pyridoxal 5'-phosphate | cytosol | 1.4.3.5 | 0000000.0.peg.4055 [g486] | -

Subsystem: Vitamin B6 metabolism